One subsystem of KBase model GCF_000494755.1, a genome-scale metabolic model of Actinoplanes friuliensis DSM 7358: 13 reactions and 30 genes.
The model file names no subsystems; reactions are grouped by the subsystem or pathway that their identifiers have in BiGG, VMH, KEGG or MetaCyc, so a group may be only a fragment of its pathway.

reaction | equation | compartment | EC | gene rule | PMID
N-Acetyl-D-glucosamine-6-phosphate amidohydrolase | H2O + N-Acetyl-D-glucosamine 6-phosphate <-> Acetate + D-Glucosamine phosphate | cytosol | 3.5.1.25 | AFR_RS41230 | -
D-glucosamine-6-phosphate aminohydrolase (ketol isomerizing) | H2O + D-Glucosamine phosphate -> NH3 + D-fructose-6-phosphate | cytosol | 3.5.99.6 | AFR_RS22700 and AFR_RS38290 and AFR_RS41220 | -
D-Glucosamine 1-phosphate 1,6-phosphomutase | D-Glucosamine1-phosphate <-> D-Glucosamine phosphate | cytosol | 5.4.2.10 | AFR_RS04850 | -
UDP-N-acetylmuramate:NADP+ oxidoreductase | NADP + UDP-MurNAc <-> NADPH + H+ + UDP-N-acetylglucosamine enolpyruvate | cytosol | 1.1.1.158, 1.3.1.98 | AFR_RS40815 | -
Phosphoenolpyruvate:UDP-N-acetyl-D-glucosamine 1-carboxyvinyl-transferase | UDP-N-acetylglucosamine + Phosphoenolpyruvate <-> Phosphate + UDP-N-acetylglucosamine enolpyruvate | cytosol | 2.5.1.7 | AFR_RS37500 and AFR_RS09465 | -
chitobiose N-acetylglucosaminohydrolase | H2O + Chitobiose -> 2 N-Acetyl-D-glucosamine | cytosol | 3.2.1.52 | AFR_RS37290 and AFR_RS31400 and AFR_RS31010 and AFR_RS25520 and AFR_RS08760 and AFR_RS27610 and AFR_RS08535 and AFR_RS07015 and AFR_RS41980 | -
N-acetyl-D-glucosamine 2-epimerase | N-Acetyl-D-glucosamine <-> N-Acetyl-D-mannosamine | cytosol | 2.7.1.59, 5.1.3.8 | AFR_RS18855 | -
phosphoenolpyruvate:N-acetyl-D-mannosamine C-(1-carboxyvinyl)transferase (phosphate-hydrolysing, 2-carboxy-2-oxoethyl-forming) | H2O + Phosphoenolpyruvate + N-Acetyl-D-mannosamine -> Phosphate + Neu5Ac | cytosol | 2.5.1.56, 4.1.3.19 | AFR_RS02855 | -
Acetyl-CoA:D-glucosamine-1-phosphate N-acetyltransferase | Acetyl-CoA + D-Glucosamine1-phosphate -> CoA + H+ + N-Acetyl-D-glucosamine1-phosphate | cytosol | 2.3.1.157 | AFR_RS39910 | -
UTP:N-acetyl-alpha-D-glucosamine-1-phosphate uridylyltransferase | UTP + N-Acetyl-D-glucosamine1-phosphate <-> PPi + UDP-N-acetylglucosamine | cytosol | 2.7.7.23 | AFR_RS39910 | -
UDP-N-acetyl-D-glucosamine 2-epimerase | H2O + UDP-N-acetylglucosamine -> UDP + N-Acetyl-D-mannosamine | cytosol | 3.2.1.183, 5.1.3.14 | AFR_RS42205 | -
UDP-N-acetyl-D-glucosamine 4-epimerase | UDP-N-acetylglucosamine <-> UDP-N-acetyl-D-galactosamine | cytosol | 5.1.3.2, 5.1.3.7 | AFR_RS26280 and AFR_RS15985 and AFR_RS39815 and AFR_RS30485 and AFR_RS13590 and AFR_RS23880 and AFR_RS34980 and AFR_RS39135 and AFR_RS23655 | -
UDP-N-acetyl-D-glucosamine 2-epimerase | UDP-N-acetylglucosamine <-> UDP-N-acetyl-D-mannosamine | cytosol | 5.1.3.14 | AFR_RS42205 | -

Genes: AFR_RS42205, AFR_RS26280, AFR_RS15985, AFR_RS39815, AFR_RS30485, AFR_RS13590, AFR_RS23880, AFR_RS34980, AFR_RS39135, AFR_RS23655, AFR_RS41230, AFR_RS02855, AFR_RS22700, AFR_RS38290, AFR_RS41220, AFR_RS40815, AFR_RS37500, AFR_RS09465, AFR_RS37290, AFR_RS31400, AFR_RS31010, AFR_RS25520, AFR_RS08760, AFR_RS27610, AFR_RS08535, AFR_RS07015, AFR_RS41980, AFR_RS39910, AFR_RS18855, AFR_RS04850

Subsystem: Amino sugar and nucleotide sugar metabolism